iEde2091 (ssbio/E_dermatitidis_model): Glycerophospholipid metabolism
Organism: an organism or community that the file does not name
17 reactions.
The model file names no subsystems; reactions are grouped by the subsystem or pathway that their identifiers have in BiGG, VMH, KEGG or MetaCyc, so a group may be only a fragment of its pathway.

- H2O + 2-Lysolecithin <=> Carboxylic acid + Glycerophosphocholine in the cytosol. 1-Acyl-sn-glycero-3-phosphocholine acylhydrolase, no gene assigned.
- H2O + 3-Lysolecithin <=> Fatty acid + Glycerophosphocholine in the cytosol. 2-Acyl-sn-glycero-3-phosphocholine acylhydrolase, no gene assigned.
- H2O + L-2-Lysophosphatidylethanolamine <=> Fatty acid + Glycerophosphoethanolamine in the cytosol. 1-Acyl-sn-glycero-3-phosphoethanolamine aldehydohydrolase, no gene assigned.
- H2O + L-1-Lysophosphatidylethanolamine <=> Fatty acid + Glycerophosphoethanolamine in the cytosol. L-2-Lysophosphatidylethanolamine aldehydohydrolase, no gene assigned.
- Glycerol-3-phosphate + FAD => Glycerone-phosphate + FADH2 in the cytosol. sn-Glycerol-3-phosphate:(acceptor) 2-oxidoreductase, no gene assigned.
- ps_BS <=> Phosphatidylethanolamine + CO2 in the cytosol. Phsophatidyl-L-serine carboxy-lyase, no gene assigned.
- Phosphatidylethanolamine + S-Adenosyl-L-methionine <=> S-Adenosyl-homocysteine + Phosphatidyl-N-methylethanolamine in the cytosol. S-Adenosyl-L-methionine:phosphatidylethanolamine N-methyltransferase, no gene assigned.
- S-Adenosyl-L-methionine + Phosphatidyl-N-methylethanolamine <=> S-Adenosyl-homocysteine + Phosphatidyl-N-dimethylethanolamine in the cytosol. S-Adenosyl-L-methionine:phosphatidyl-N-methylethanolamine, no gene assigned.
- S-Adenosyl-L-methionine + Phosphatidyl-N-dimethylethanolamine => S-Adenosyl-homocysteine + Lecithin in the cytosol. S-Adenosyl-L-methionine:phosphatidyl-N-methylethanolamine, no gene assigned.
- H2O + Lecithin <=> 1,2-diacyl-sn-glycerol 3-phosphate + Choline in the cytosol. Phosphatidylcholine phosphatidohydrolase, no gene assigned.
- ATP + Choline => ADP + Phosphocholine in the cytosol. ATP:choline phosphotransferase, no gene assigned.
- CTP + Phosphocholine <=> H+ + PPi + CDPcholine in the cytosol. CTP:choline-phosphate cytidylyltransferase, no gene assigned.
- 1,2-Diacyl-sn-glycerol + CDPcholine <=> Lecithin + CMP in the cytosol. CDPcholine:1,2-diacylglycerol cholinephosphotransferase, no gene assigned.
- CTP + 1,2-diacyl-sn-glycerol 3-phosphate => PPi + CDP-diacylglycerol in the cytosol. CTP:phosphatidate cytidyltransferase, no gene assigned.
- Glycerol-3-phosphate + CDP-diacylglycerol <=> CMP + Phosphatidylglycerophosphate in the cytosol. CDPdiacylglycerol:sn-glycerol-3-phosphate 3-phosphatidyltransferase, no gene assigned.
- H2O + 2-Lysolecithin => Fatty acid + Glycerophosphocholine in the cytosol. 1-Acyl-sn-glycero-3-phosphocholine acylhydrolase, no gene assigned.
- NADP + 1-Acyl-sn-glycerol 3-phosphate <=> H+ + NADPH + Acylglycerone phosphate in the cytosol. rxn06233, no gene assigned.